One subsystem of KBase model GCF_001028625.1, a genome-scale metabolic model of Pelagerythrobacter marensis: 5 reactions and 13 genes.
The model file names no subsystems; reactions are grouped by the subsystem or pathway that their identifiers have in BiGG, VMH, KEGG or MetaCyc, so a group may be only a fragment of its pathway.

reaction | equation | compartment | EC | gene rule | PMID
3-Oxopropanoate:NAD+ oxidoreductase (decarboxylating, CoA-acetylating) | NAD + CoA + 3-Oxopropanoate <=> NADH + CO2 + Acetyl-CoA | cytosol | 1.2.1.18, 1.2.1.27 | AM2010_RS12915 | -
L-Alanine:3-oxopropanoate aminotransferase | L-Alanine + 3-Oxopropanoate <=> Pyruvate + beta-Alanine | cytosol | 2.6.1.18 | AM2010_RS09405 | -
3-aminopropanal:NAD+ oxidoreductase | NADH + 2 H+ + beta-Alanine <=> H2O + NAD + 3-Aminopropanal | cytosol | 1.2.1.-, 1.2.1.19, 1.2.1.3 | AM2010_RS09870 | -
(R)-Pantoate:beta-alanine ligase (AMP-forming) | ATP + beta-Alanine + Pantoate => PPi + AMP + 2 H+ + PAN | cytosol | 6.3.2.1 | AM2010_RS10645 | -
3-Hydroxypropionyl-CoA hydro-lyase | 3-Hydroxypropanoyl-CoA <=> H2O + Acrylyl-CoA | cytosol | 4.2.1.116, 4.2.1.17 | AM2010_RS12815 and AM2010_RS08495 and AM2010_RS00365 and AM2010_RS08170 and AM2010_RS12215 and AM2010_RS08485 and AM2010_RS08310 and AM2010_RS09220 and AM2010_RS05085 | -

Genes: AM2010_RS12915, AM2010_RS09405, AM2010_RS12815, AM2010_RS08495, AM2010_RS00365, AM2010_RS08170, AM2010_RS12215, AM2010_RS08485, AM2010_RS08310, AM2010_RS09220, AM2010_RS05085, AM2010_RS09870, AM2010_RS10645

Subsystem: beta-Alanine metabolism